One subsystem of ecoli (brunosate21-a11y/Metabolic-Modeling-Workflow.), a genome-scale metabolic model of an organism or community that the file does not name: 3 reactions and 8 genes.
The model file names no subsystems; reactions are grouped by the subsystem or pathway that their identifiers have in BiGG, VMH, KEGG or MetaCyc, so a group may be only a fragment of its pathway.

1. Hydrogen peroxide reductase (thioredoxin), EC 1.11.1.15, 1.11.1.16
   Hydrogen peroxide + Reduced thioredoxin -> 2 H2O + Oxidized thioredoxin  (cytosol)
   Genes: NP_415025.4 or NP_416225.1 or NP_416975.1 or (NP_415139.2 and NP_417077.1) or (NP_415139.2 and NP_418228.2) or (NP_416975.1 and NP_417077.1) or (NP_416975.1 and NP_418228.2) or (NP_415138.1 and NP_415139.2 and NP_417077.1) or (NP_415138.1 and NP_415139.2 and NP_418228.2)

2. GcvH-L complex ADP ribosylation
   N-Lipoyl gcvh-L protein + NAD+ -> N-Lipoyl ADP-ribose gcvh-L protein + Nicotinamide  (cytosol)

3. GcvH-L complex reverse ADP ribosylation
   N-Lipoyl ADP-ribose gcvh-L protein + H2O -> ADPribose + N-Lipoyl gcvh-L protein + H+  (cytosol)
   Genes: NP_415563.1

Subsystem: Cofactor and Prosthetic Group Metabolism